Cardiolipin Biosynthesis CL(15:0/i-16:0/18:2(9Z,11Z)/20:0) (SMP0205175)

Organism: Homo sapiens
Category: Metabolite Pathway / Metabolic

Description:
Cardiolipin (CL) is an important component of the inner mitochondrial membrane where it constitutes about 20% of the total lipid composition. It is essential for the optimal function of numerous enzymes that are involved in mitochondrial energy metabolism (Wikipedia). Cardiolipin biosynthesis occurs mainly in the mitochondria, but there also exists an alternative synthesis route for CDP-diacylglycerol that takes place in the endoplasmic reticulum. This second route may supplement this pathway. All membrane-localized enzymes are coloured dark green in the image. First, dihydroxyacetone phosphate (or glycerone phosphate) from glycolysis is used by the cytosolic enzyme glycerol-3-phosphate dehydrogenase [NAD(+)] to synthesize sn-glycerol 3-phosphate. Second, the mitochondrial outer membrane enzyme glycerol-3-phosphate acyltransferase esterifies an acyl-group to the sn-1 position of sn-glycerol 3-phosphate to form 1-acyl-sn-glycerol 3-phosphate (lysophosphatidic acid or LPA). Third, the enzyme 1-acyl-sn-glycerol-3-phosphate acyltransferase converts LPA into phosphatidic acid (PA or 1,2-diacyl-sn-glycerol 3-phosphate) by esterifying an acyl-group to the sn-2 position of the glycerol backbone. PA is then transferred to the inner mitochondrial membrane to continue cardiolipin synthesis. Fourth, magnesium-dependent phosphatidate cytidylyltransferase catalyzes the conversion of PA into CDP-diacylglycerol. Fifth, CDP-diacylglycerol--glycerol-3-phosphate 3-phosphatidyltransferase synthesizes phosphatidylglycerophosphate (PGP). Sixth, phosphatidylglycerophosphatase and protein-tyrosine phosphatase dephosphorylates PGP to form phosphatidylglycerol (PG). Last, cardiolipin synthase catalyzes the synthesis of cardiolipin by transferring a phosphatidyl group from a second CDP-diacylglycerol to PG. It requires a divalent metal cation cofactor.

References:
PMID 16678169, PMID 21173190, PMID 22409430, PMID 18238778, PMID 16460752, PMID 24549054, PMID 7772607, PMID 14702039, PMID 17974005